# Cardiolipin Biosynthesis CL(16:0/18:1(11Z)/18:2(9Z,12Z)/22:0) (SMP0081081, PW082097)

Organism: Arabidopsis thaliana
Category: Metabolite Pathway / Metabolic

## Description
Cardiolipin (CL) is an important component of the inner mitochondrial membrane, and it is essential for the optimal function of numerous enzymes that are involved in mitochondrial energy metabolism (Wikipedia). Cardiolipin biosynthesis occurs mainly in the mitochondria. All membrane-localized enzymes are coloured dark green in the image. First, dihydroxyacetone phosphate (or glycerone phosphate) from glycolysis is used by the chloroplastic enzyme glycerol-3-phosphate dehydrogenase [NAD(+)] to synthesize sn-glycerol 3-phosphate. Second, the mitochondrial enzyme glycerol-3-phosphate acyltransferase esterifies an acyl-group to the sn-1 position of sn-glycerol 3-phosphate to form 1-acyl-sn-glycerol 3-phosphate (lysophosphatidic acid or LPA). Third, the enzyme 1-acyl-sn-glycerol-3-phosphate acyltransferase converts LPA into phosphatidic acid (PA or 1,2-diacyl-sn-glycerol 3-phosphate) by esterifying an acyl-group to the sn-2 position of the glycerol backbone. PA is then transferred to the inner mitochondrial membrane to continue cardiolipin synthesis. Fourth, magnesium-dependent phosphatidate cytidylyltransferase catalyzes the conversion of PA into CDP-diacylglycerol. Fifth, CDP-diacylglycerol--glycerol-3-phosphate 3-phosphatidyltransferase synthesizes phosphatidylglycerophosphate (PGP). Sixth, phosphatidylglycerophosphatase and protein-tyrosine phosphatase dephosphorylates PGP to form phosphatidylglycerol (PG). Last, cardiolipin synthase catalyzes the synthesis of cardiolipin by transferring a phosphatidyl group from a second CDP-diacylglycerol to PG. It requires a divalent metal cation cofactor.

## Proteins
Cardiolipin synthase (CMP-forming), mitochondrial (CLS, Q93YW7); Phosphatidate cytidylyltransferase 1 (CDS1, O04928); 1-acyl-sn-glycerol-3-phosphate acyltransferase 3 (LPAT3, Q9SYC8); Putative dual specificity protein phosphatase DSP8 (AT2G35680, Q9ZQP1); glycerol-3-phosphate acyltransferase 1 (GPAT1, Q9SHJ5); CDP-diacylglycerol--glycerol-3-phosphate 3-phosphatidyltransferase 1, chloroplastic (PGP1, O80952); Glycerol-3-phosphate dehydrogenase [NAD(+)] 1, chloroplastic (DHAPRD, Q9SCX9)

## Metabolites
CDP-DG(16:0/18:1(11Z)); CDP-DG(18:2(9Z,12Z)/22:0); CL(16:0/18:1(11Z)/18:2(9Z,12Z)/22:0); Coenzyme A; Cytidine monophosphate; Cytidine triphosphate; Dihydroxyacetone phosphate; Glycerol 3-phosphate; Hydrogen Ion; LPA(16:0/0:0); NAD; NADH; PA(16:0/18:1(11Z)); PG(16:0/18:1(11Z)); PGP(16:0/18:1(11Z)); Palmityl-CoA; Phosphate; Pyrophosphate; Water; cis-Vaccenoyl-CoA

## Reactions
1. NADH + Dihydroxyacetone phosphate + Hydrogen Ion => NAD + Glycerol 3-phosphate; catalysed by Glycerol-3-phosphate dehydrogenase [NAD(+)], chloroplastic (DHAPRD)
2. Palmityl-CoA + Glycerol 3-phosphate => Coenzyme A + LPA(16:0/0:0); catalysed by glycerol-3-phosphate acyltransferase 1 (GPAT1)
3. LPA(16:0/0:0) + cis-Vaccenoyl-CoA => Coenzyme A + PA(16:0/18:1(11Z)); catalysed by 1-acyl-sn-glycerol-3-phosphate acyltransferase 3 (LPAT3)
4. Transport: PA(16:0/18:1(11Z)) [Mitochondrial Outer Membrane] => PA(16:0/18:1(11Z)) [Mitochondrial Inner Membrane]
5. Cytidine triphosphate + PA(16:0/18:1(11Z)) => CDP-DG(16:0/18:1(11Z)) + Pyrophosphate; catalysed by Phosphatidate cytidylyltransferase 1 (CDS1); EC 2.7.7.41
6. CDP-DG(16:0/18:1(11Z)) + Glycerol 3-phosphate => Cytidine monophosphate + PGP(16:0/18:1(11Z)); catalysed by CDP-diacylglycerol--glycerol-3-phosphate 3-phosphatidyltransferase 1, chloroplastic (PGP1); EC 2.7.8.5
7. Water + PGP(16:0/18:1(11Z)) => PG(16:0/18:1(11Z)) + Phosphate; catalysed by Putative dual specificity protein phosphatase DSP8 (AT2G35680)
8. CDP-DG(18:2(9Z,12Z)/22:0) + PG(16:0/18:1(11Z)) => Cytidine monophosphate + CL(16:0/18:1(11Z)/18:2(9Z,12Z)/22:0); catalysed by Cardiolipin synthase (CMP-forming), mitochondrial (CLS)

## Linked pathways
Glycolysis via Dihydroxyacetone phosphate

## References
PMID 22409430, PMID 22303259, PMID 9628582, PMID 27862469, PMID 14593172, PMID 12897259, PMID 11130712, PMID 14993207, PMID 9085581, PMID 12068104, PMID 10617197